# Cardiolipin Biosynthesis CL(18:0/20:5(5Z,8Z,11Z,14Z,17Z)/22:5(7Z,10Z,13Z,16Z,19Z)/18:4(6Z,9Z,12Z,15Z)) (SMP0651173)

Organism: Rattus norvegicus
Category: Metabolite Pathway / Metabolic

## Summary
Cardiolipin (CL) is an important component of the inner mitochondrial membrane where it constitutes about 20% of the total lipid composition. It is essential for the optimal function of numerous enzymes that are involved in mitochondrial energy metabolism (Wikipedia). Cardiolipin biosynthesis occurs mainly in the mitochondria, but there also exists an alternative synthesis route for CDP-diacylglycerol that takes place in the endoplasmic reticulum. This second route may supplement this pathway. All membrane-localized enzymes are coloured dark green in the image. First, dihydroxyacetone phosphate (or glycerone phosphate) from glycolysis is used by the cytosolic enzyme glycerol-3-phosphate dehydrogenase [NAD(+)] to synthesize sn-glycerol 3-phosphate. Second, the mitochondrial outer membrane enzyme glycerol-3-phosphate acyltransferase esterifies an acyl-group to the sn-1 position of sn-glycerol 3-phosphate to form 1-acyl-sn-glycerol 3-phosphate (lysophosphatidic acid or LPA). Third, the enzyme 1-acyl-sn-glycerol-3-phosphate acyltransferase converts LPA into phosphatidic acid (PA or 1,2-diacyl-sn-glycerol 3-phosphate) by esterifying an acyl-group to the sn-2 position of the glycerol backbone. PA is then transferred to the inner mitochondrial membrane to continue cardiolipin synthesis. Fourth, magnesium-dependent phosphatidate cytidylyltransferase catalyzes the conversion of PA into CDP-diacylglycerol. Fifth, CDP-diacylglycerol--glycerol-3-phosphate 3-phosphatidyltransferase synthesizes phosphatidylglycerophosphate (PGP). Sixth, phosphatidylglycerophosphatase and protein-tyrosine phosphatase dephosphorylates PGP to form phosphatidylglycerol (PG). Last, cardiolipin synthase catalyzes the synthesis of cardiolipin by transferring a phosphatidyl group from a second CDP-diacylglycerol to PG. It requires a divalent metal cation cofactor.

## References
PMID 15057822, PMID 22673903, PMID 15489334, PMID 15632090